One subsystem of Faecalibacterium prausnitzii A2 165 (maitevs/proyecto_redes), a genome-scale metabolic model of Faecalibacterium prausnitzii: 3 reactions and 4 genes.
The model file names no subsystems; reactions are grouped by the subsystem or pathway that their identifiers have in BiGG, VMH, KEGG or MetaCyc, so a group may be only a fragment of its pathway.

1. Methylglyoxal Synthase, EC 4.2.3.3
   Dihydroxyacetone phosphate => Methylglyoxal + phosphate  (cytosol)
   Genes: g.1372.peg.673 or g.1372.peg.779

2. Hydroxyacylglutathione Hydrolase, EC 3.1.2.6
   H2O + (R)-S-lactoylglutathionate(1-) => Reduced glutathione + H+ + D-lactate  (cytosol)
   Genes: g.1372.peg.533

3. Lacaldehyde reductase (R-propane-1,2-diol forming), EC 1.1.1.77
   H+ + (R)-lactaldehyde + NADH <=> (R)-propane-1,2-diol + NAD+  (cytosol)
   Genes: g.1372.peg.515

Subsystem: Methylglyoxal Metabolism